# Cardiolipin Biosynthesis CL(18:1(9Z)/18:2(9Z,12Z)/18:2(9Z,11Z)/16:0) (SMP0292275, PW297900)

Organism: Mus musculus
Category: Metabolite Pathway / Metabolic
Propagated by homology from PW216527

## Description
Cardiolipin (CL) is an important component of the inner mitochondrial membrane where it constitutes about 20% of the total lipid composition. It is essential for the optimal function of numerous enzymes that are involved in mitochondrial energy metabolism (Wikipedia). Cardiolipin biosynthesis occurs mainly in the mitochondria, but there also exists an alternative synthesis route for CDP-diacylglycerol that takes place in the endoplasmic reticulum. This second route may supplement this pathway. All membrane-localized enzymes are coloured dark green in the image. First, dihydroxyacetone phosphate (or glycerone phosphate) from glycolysis is used by the cytosolic enzyme glycerol-3-phosphate dehydrogenase [NAD(+)] to synthesize sn-glycerol 3-phosphate. Second, the mitochondrial outer membrane enzyme glycerol-3-phosphate acyltransferase esterifies an acyl-group to the sn-1 position of sn-glycerol 3-phosphate to form 1-acyl-sn-glycerol 3-phosphate (lysophosphatidic acid or LPA). Third, the enzyme 1-acyl-sn-glycerol-3-phosphate acyltransferase converts LPA into phosphatidic acid (PA or 1,2-diacyl-sn-glycerol 3-phosphate) by esterifying an acyl-group to the sn-2 position of the glycerol backbone. PA is then transferred to the inner mitochondrial membrane to continue cardiolipin synthesis. Fourth, magnesium-dependent phosphatidate cytidylyltransferase catalyzes the conversion of PA into CDP-diacylglycerol. Fifth, CDP-diacylglycerol--glycerol-3-phosphate 3-phosphatidyltransferase synthesizes phosphatidylglycerophosphate (PGP). Sixth, phosphatidylglycerophosphatase and protein-tyrosine phosphatase dephosphorylates PGP to form phosphatidylglycerol (PG). Last, cardiolipin synthase catalyzes the synthesis of cardiolipin by transferring a phosphatidyl group from a second CDP-diacylglycerol to PG. It requires a divalent metal cation cofactor.

## Reactions among these elements
1. Dihydroxyacetone phosphate + NADH => Glycerol 3-phosphate + NAD; catalyst: Glycerol-3-phosphate dehydrogenase [NAD(+)], cytoplasmic (Gpd1)
2. Oleoyl-CoA + Glycerol 3-phosphate => Coenzyme A + LysoPA(18:1(9Z)/0:0); catalyst: Glycerol-3-phosphate acyltransferase (Gpam), glycerol-3-phosphate acyltransferase
3. LysoPA(18:1(9Z)/0:0) + Linoleoyl-CoA => PA(18:1(9Z)/18:2(9Z,12Z)) + Coenzyme A; catalyst: 1-Acyl-sn-glycerol-3-phosphate acyltransferase epsilon (Agpat5)
4. Cytidine triphosphate + PA(18:1(9Z)/18:2(9Z,12Z)) => Pyrophosphate + CDP-DG(18:1(9Z)/18:2(9Z,12Z)); catalyst: Phosphatidate cytidylyltransferase 2 (Cds2)
5. CDP-DG(18:1(9Z)/18:2(9Z,12Z)) + Glycerol 3-phosphate => PGP(18:1(9Z)/18:2(9Z,12Z)) + Cytidine monophosphate; catalyst: CDP-diacylglycerol--glycerol-3-phosphate 3-phosphatidyltransferase, mitochondrial (Pgs1)

## Proteins
Glycerol-3-phosphate dehydrogenase [NAD(+)], cytoplasmic (Gpd1, P13707); Glycerol-3-phosphate dehydrogenase [NAD(+)], cytoplasmic (Gpd1, Q5DTS5); 1-Acyl-sn-glycerol-3-phosphate acyltransferase epsilon (Agpat5, Q9D1E8); 1-acyl-sn-glycerol-3-phosphate acyltransferase epsilon (Agpat5, Q8CGN6); Phosphatidate cytidylyltransferase 2 (Cds2, Q99L43); Phosphatidate cytidylyltransferase 2 (Cds2, Q6NSU1); CDP-diacylglycerol--glycerol-3-phosphate 3-phosphatidyltransferase, mitochondrial (Pgs1, Q8BHF7); CDP-diacylglycerol--glycerol-3-phosphate 3-phosphatidyltransferase, mitochondrial (Pgs1, Q8R4R7); Phosphatidylglycerophosphatase and protein-tyrosine phosphatase 1 (Ptpmt1, Q66GT5); Phosphatidylglycerophosphatase and protein-tyrosine phosphatase 1 (Ptpmt1, Q9D622); Glycerol-3-phosphate acyltransferase; Cardiolipin synthase

## Genes in the diagram
Gpam, Crls1

## Metabolites
CDP-DG(18:1(9Z)/18:2(9Z,12Z)); Coenzyme A; Cytidine monophosphate; Cytidine triphosphate; Dihydroxyacetone phosphate; Glycerol 3-phosphate; Hydrogen Ion; Linoleoyl-CoA; LysoPA(18:1(9Z)/0:0); NAD; NADH; Oleoyl-CoA; PA(18:1(9Z)/18:2(9Z,12Z)); PG(16:0/16:0); PGP(18:1(9Z)/18:2(9Z,12Z)); Phosphate; Pyrophosphate; Water

## References
PMID 3027100, PMID 3755721, PMID 3015943, PMID 1721057, PMID 16682971, PMID 16141072